C_acetobutylicum (DriesClose/Validation-PaRMMoSaHN): N-acetylneuraminate and N-acetylmannosamine degradation II
Organism: an organism or community that the file does not name
3 reactions and 1 gene.

- N-Acetyl-D-glucosamine <-> N-Acetyl-D-mannosamine in the cytosol. N-acetyl-D-glucosamine 2-epimerase (EC 5.1.3.8), encoded by BCPNCO_18100.
- N-Acetyl-beta-D-glucosamine <-> N-Acetyl-D-mannosamine in the cytosol. N-acetyl-D-glucosamine 2-epimerase (EC 5.1.3.8), encoded by BCPNCO_18100.
- N-Acyl-D-glucosamine <-> N-Acyl-D-mannosamine in the cytosol. N-Acyl-D-glucosamine 2-epimerase (EC 5.1.3.8), encoded by BCPNCO_18100.